Beta-alanine metabolism in Desulfitobacterium hafniense Y51
Subsystem of AGORA2 Desulfitobacterium hafniense Y51, a genome-scale metabolic model of Desulfitobacterium hafniense Y51, version 2.01. It holds 4 reactions and 3 genes.

reaction | equation | compartment | EC | gene rule | PMID
ABUTD: Aminobutyraldehyde Dehydrogenase | 4-Aminobutanal + Water + Nicotinamide adenine dinucleotide -> 4-Aminobutanoate + 2 proton + Nicotinamide adenine dinucleotide - reduced | cytosol | 1.2.1.-, 1.2.1.19, 1.2.1.3 | DSY_RS05895 or DSY_RS01365 | -
ABUTR: 4-Aminobutyraldehyde:nad[c]+ oxidoreductase | 4-Aminobutanal + Water + Nicotinamide adenine dinucleotide phosphate <-> 4-Aminobutanoate + 2 proton + Nicotinamide adenine dinucleotide phosphate - reduced | cytosol | 1.2.1.3 | DSY_RS01365 or DSY_RS05895 | -
ASP1DC: Aspartate 1-Decarboxylase | L-aspartate + proton -> beta-alanine + Carbon dioxide | cytosol | 4.1.1.11, 4.1.1.15 | DSY_RS01150 | -
BAMPPALDOX: Beta-Aminopropion Aldehyde:NAD+ Oxidoreductase | beta-Aminopropion aldehyde + Water + Nicotinamide adenine dinucleotide -> beta-alanine + 2 proton + Nicotinamide adenine dinucleotide - reduced | cytosol | - | DSY_RS01365 or DSY_RS05895 | -